One subsystem of Gut microbiome atlas model msp_1412, a genome-scale metabolic model of Prevotella disiens (metagenomic species pangenome msp_1412): 10 reactions.
The model file names no subsystems; reactions are grouped by the subsystem or pathway that their identifiers have in BiGG, VMH, KEGG or MetaCyc, so a group may be only a fragment of its pathway.

- L-Arginine + H+ → CO2 + Agmatine in the cytosol. L-Arginine carboxy-lyase (EC 4.1.1.19), no gene assigned.
- H2O + Agmatine → NH3 + N-Carbamoylputrescine in the cytosol. Agmatine iminohydrolase (EC 3.5.3.12), no gene assigned.
- H2O + 2 H+ + N-Carbamoylputrescine → CO2 + NH3 + Putrescine in the cytosol. N-Carbamoylputrescine amidohydrolase (EC 3.5.1.53), no gene assigned.
- 2-Oxoglutarate + Putrescine ⇌ L-Glutamate + 4-Aminobutanal in the cytosol. putrescine:2-oxoglutarate aminotransferase (EC 2.6.1.29, 2.6.1.82), no gene assigned.
- H2O + NAD + 4-Aminobutanal → NADH + 2 H+ + GABA in the cytosol. 4-aminobutanal:NAD+ 1-oxidoreductase (EC 1.2.1.19, 1.2.1.3), no gene assigned.
- H2O + Homocarnosine ⇌ L-Histidine + GABA in the cytosol. alpha-Aminobutyryl histidine hydrolase (EC 3.4.13.3), no gene assigned.
- NAD + L-Proline ⇌ NADH + H+ + 1-Pyrroline-5-carboxylate in the cytosol. L-Proline:NAD+ 5-oxidoreductase (EC 1.5.1.2), no gene assigned.
- NADP + L-Proline ⇌ NADPH + H+ + 1-Pyrroline-5-carboxylate in the cytosol. L-Proline:NADP+ 5-oxidoreductase (EC 1.5.1.2), no gene assigned.
- NAD + trans-4-Hydroxy-L-proline ⇌ NADH + H+ + 3-Hydroxy-L-1-pyrroline-5-carboxylate in the cytosol. trans-4-Hydroxy-L-proline:NAD+ 5-oxidoreductase (EC 1.5.1.2, 1.5.1.12), no gene assigned.
- NADP + trans-4-Hydroxy-L-proline ⇌ NADPH + H+ + 3-Hydroxy-L-1-pyrroline-5-carboxylate in the cytosol. trans-4-Hydroxy-L-proline:NADP+ 5-oxidoreductase (EC 1.5.1.2, 1.5.1.12), no gene assigned.

Subsystem: Arginine and proline metabolism